One subsystem of Lactobacillus plantarum strain Lp90 (Tjmoutinho/Lactobacillus), a genome-scale metabolic model of Lactiplantibacillus plantarum: 4 reactions and 6 genes.
The model file names no subsystems; reactions are grouped by the subsystem or pathway that their identifiers have in BiGG, VMH, KEGG or MetaCyc, so a group may be only a fragment of its pathway.

1. Sedoheptulose 1,7-bisphosphate D-glyceraldehyde-3-phosphate-lyase, EC 4.1.2.-, 4.1.2.13
   Sedoheptulose 1,7-bisphosphate <=> Glycerone-phosphate + D-Erythrose4-phosphate  (cytosol)
   Genes: 1590_._142_._peg_._309

2. D-Fructose 6-phosphate:D-glyceraldehyde-3-phosphate glycolaldehyde transferase, EC 2.2.1.1
   D-fructose-6-phosphate + Glyceraldehyde3-phosphate <=> D-Xylulose5-phosphate + D-Erythrose4-phosphate  (cytosol)
   Genes: 1590_._142_._peg_._3120 or 1590_._142_._peg_._989

3. Sedoheptulose 1,7-bisphosphate 1-phosphohydrolase, EC 3.1.3.11, 3.1.3.37
   H2O + Sedoheptulose 1,7-bisphosphate => Phosphate + Sedoheptulose7-phosphate  (cytosol)
   Genes: 1590_._142_._peg_._2341

4. D-fructose-6-phosphate D-erythrose-4-phosphate-lyase (adding phosphate; acetyl-phosphate-forming), EC 4.1.2.22
   Phosphate + D-fructose-6-phosphate => H2O + Acetylphosphate + D-Erythrose4-phosphate  (cytosol)
   Genes: 1590_._142_._peg_._2407 or 1590_._142_._peg_._3133

Subsystem: Carbon fixation in photosynthetic organisms